One subsystem of m9-EX_glc__D_e10.0-deletion_CraContext_Model (extrevaro/e-merlin), a genome-scale metabolic model of Escherichia coli str. K-12 substr. MG1655: 3 reactions and 1 gene.
The model file names no subsystems; reactions are grouped by the subsystem or pathway that their identifiers have in BiGG, VMH, KEGG or MetaCyc, so a group may be only a fragment of its pathway.

- Aminoacetone + H2O + O2 => Hydrogen peroxide + Methylglyoxal + Ammonium in the cytosol. Aminoacetone:oxygen oxidoreductase(deaminating)(flavin-containing) (EC 1.4.3.21, 1.4.3.4, 1.4.3.6), no gene assigned.
- H2O + Methylglyoxal => H+ + D-Lactate in the cytosol. Glyoxalase III (EC 4.2.1.130), no gene assigned.
- H+ + Methylglyoxal + Nicotinamide adenine dinucleotide - reduced => D-Lactaldehyde + Nicotinamide adenine dinucleotide in the cytosol. D-Lactaldehyde:NAD+ 1-oxidoreductase (EC 1.1.1.78, 1.1.1.79), encoded by gldA.

Subsystem: Methylglyoxal Metabolism